Organism: Saccharomyces cerevisiae S288C
Source: YMDB

Reactions of these enzymes among the pathway's metabolites:
1. PA(14:1(11Z)/16:0) + Hydrogen Ion + Cytidine triphosphate => Pyrophosphate + CDP-DG(14:1(11Z)/16:0); enzyme: Phosphatidate cytidylyltransferase (CDS1), Phosphatidate cytidylyltransferase, mitochondrial (TAM41)
2. CDP-DG(14:1(11Z)/16:0) + Glycerol 3-phosphate => PGP(14:1(11Z)/16:0) + Hydrogen Ion + Cytidine monophosphate; enzyme: CDP-diacylglycerol--glycerol-3-phosphate 3-phosphatidyltransferase (PGS1)
3. PGP(14:1(11Z)/16:0) + Water => Phosphate + PG(14:1(11Z)/16:0); enzyme: Phosphatidylglycerophosphatase GEP4, mitochondrial (GEP4)
4. PG(14:1(11Z)/16:0) + CDP-DG(18:1(11Z)/24:1(11Z)) => Cytidine monophosphate + Hydrogen Ion + CL(14:1(11Z)/16:0/18:1(11Z)/24:1(11Z)); enzyme: Cardiolipin synthase (CRD1)
5. CL(14:1(11Z)/16:0/18:1(11Z)/24:1(11Z)) => 1-MLCL(0:0/16:0/16:0/16:0); enzyme: Cld1p (N1P9W4)
6. 2-MLCL(16:0/16:0/16:0/0:0) => CL(14:1(11Z)/16:0/18:1(11Z)/24:1(11Z)); enzyme: Taz1p (N1NWI7)

Proteins:
Probable 1-acyl-sn-glycerol-3-phosphate acyltransferase (SLC1, YDL052C, P33333); Glycerol-3-phosphate O-acyltransferase 1 (GPT1, YBL011W, P32784); Glycerol-3-phosphate O-acyltransferase 2 (GPT2, YKR067W, P36148); Lysophospholipid acyltransferase (ALE1, YOR175C, Q08548); CDP-diacylglycerol--glycerol-3-phosphate 3-phosphatidyltransferase (PGS1, YCL004W, P25578); Phosphatidate cytidylyltransferase (CDS1, YBR029C, P38221); Cardiolipin synthase (CRD1, YDL142C, Q07560); Lipase 5 (TGL5, YOR081C, Q12043); Lipase 4 (TGL4, YKR089C, P36165); Phosphatidylglycerophosphatase GEP4, mitochondrial (GEP4, YHR100C, P38812); Taz1p (N1NWI7); Cld1p (N1P9W4); Mitochondrial distribution and morphology protein 35 (MDM35, YKL053C-A, O60200); Mitochondrial distribution and morphology protein 10 (MDM10, YAL010C, P18409); Maintenance of mitochondrial morphology protein 1 (MMM1, YLL006W, P41800); Mitochondrial distribution and morphology protein 34 (MDM34, YGL219C, P53083); Phosphatidate cytidylyltransferase, mitochondrial (TAM41, YGR046W, P53230); Protein UPS1, mitochondrial (UPS1, YLR193C, Q05776); Lysophosphatidic acid:oleoyl-CoA acyltransferase 1 (LOA1, YPR139C, Q06508); Mitochondrial distribution and morphology protein 12 (MDM12, YOL009C, Q92328)

Metabolites:
Coenzyme A; Glycerol 3-phosphate; Pyrophosphate; LPA(16:0/0:0); Cytidine triphosphate; Palmityl-CoA; Dihydroxyacetone phosphate; Cytidine monophosphate; NADPH; NADP; hexadec-2-enoyl-CoA; palmitoyl-CoA; hydron; water; phosphate; PA(16:0/16:1(9Z)); CL(14:1(11Z)/16:0/18:1(11Z)/24:1(11Z)); 1-MLCL(0:0/16:0/16:0/16:0); 2-MLCL(16:0/16:0/16:0/0:0); CDP-DG(14:1(11Z)/16:0); CDP-DG(18:1(11Z)/24:1(11Z)); PA(14:1(11Z)/16:0); PGP(14:1(11Z)/16:0); PG(14:1(11Z)/16:0); Glycerone phosphate

Pathway: Cardiolipin Biosynthesis CL(14:1(11Z)/16:0/18:1(11Z)/24:1(11Z)) (PW010030)